AGORA2 Campylobacter coli 2685, a genome-scale metabolic model of Campylobacter coli 2685: subsystems with one or two reactions

Benzoate degradation
- 2-Hydroxymuconate <=> 4-Oxalocrotonate in the cytosol. 4-oxalocrotonate tautomerase (EC 5.3.2.6), encoded by CCO112_RS03640.
- 2-Carboxy-2,5-dihydro-5-oxofuran-2-acetate + H+ => 5-Oxo-4,5-dihydrofuran-2-acetate + CO2 in the cytosol. 4-carboxymuconolactone decarboxylase (EC 4.1.1.44), encoded by trpC [WP_002780808.1].

Butanoate metabolism
- 2-Oxoglutarate + H+ + NADH <=> 2-hydroxyglutarate + NAD+ in the cytosol. 2-hydroxyglutarate dehydrogenase (EC 1.1.99.2), encoded by WP_002793743.1.

Toluene degradation
- (Hydroxymethylphenyl)succinyl-CoA + NAD+ <=> Benzoylsuccinyl-CoA + H+ + NADH in the cytosol. (3S)-3-Hydroxyacyl-CoA:NAD+ oxidoreductase, encoded by WP_002792712.1.
- 4-Methylmuconolactone <=> 3-Methylmuconolactone in the cytosol. 4-Carboxymethyl-4-methylbut-2-en-1,4-olide methylmutase, encoded by WP_002784218.1.

Aminobenzoate degradation
- 4-hydroxybenzoate + H+ <=> CO2 + Phenol in the cytosol. 4 hydroxybenzoate carboxy lyase phenol forming, encoded by WP_002777190.1 or WP_002793828.1 or CCO112_RS05075.
- Benzamide + H2O => benzoate + Ammonium in the cytosol. Acylamide aminohydrolase (EC 3.5.1.4), encoded by CCO112_RS01715 or CCO112_RS05760.

Plant polysaccharide degradation
- Apigenin 7-O-beta-D-glucoside + UDP-apiose <=> Apigenin 7-O-[beta-D-apiosyl-(1->2)-beta-D-glucoside] + H+ + UDP in the cytosol. UDP-apiose:apigenin 7-O-beta-D-glucoside 2-O-beta-D-apiofuranosyltransferase, encoded by CCO112_RS04400.

Steroid metabolism
- Acetyl-CoA + cortisol <=> CoA + Hydrocortisone acetate in the cytosol. Acetyl-CoA:cortisol O-acetyltransferase, encoded by cysE [WP_002780061.1].
- 25(S)-trihydroxycoprostanoyl-CoA + NAD+ <=> 3a,7a-Dihydroxy-5b-24-oxocholestanoyl-CoA + H+ + NADH in the cytosol. 3alpha,7alpha,24-trihydroxy-5beta-cholestanoyl-CoA oxidoreductase (NAD), encoded by WP_002792712.1.

Nucleotide salvage pathway
- Adenine + 5-Phospho-alpha-D-ribose 1-diphosphate => AMP + Diphosphate in the cytosol. Adenine Phosphoribosyltransferase (EC 2.4.2.7, 2.4.2.8), encoded by CCO112_RS01465 or apt [WP_002779611.1].
- 5-Phospho-alpha-D-ribose 1-diphosphate + uracil => Diphosphate + UMP in the cytosol. uracil phosphoribosyltransferase (EC 2.4.2.9), encoded by (WP_002786098.1 or CCO112_RS04315) and unknown gene.

Transport, extracellular
- Benzamide [extracellular space] <=> Benzamide [periplasm]. Benzamide diffusion extracellular to periplasm, no gene assigned.

C5-branched dibasic acid metabolism
- (3S)-Citryl-CoA <=> Acetyl-CoA + H+ + Oxaloacetate in the cytosol. (3S)-citryl-CoA oxaloacetate-lyase (acetyl-CoA-forming), encoded by mltG [WP_002776077.1] or CCO112_RS02545.

Squalene and cholesterol synthesis
- (R)-5-Diphosphomevalonate + ATP => ADP + CO2 + Isopentenyl diphosphate + phosphate in the cytosol. Diphosphomevalonate Decarboxylase, Cytosol, encoded by WP_002783662.1.
- Farnesyl diphosphate <=> alpha-Farnesene + Diphosphate in the cytosol. (2E,6E)-farnesyl-diphosphate diphosphate-lyase(alpha-farnesene-forming), encoded by WP_002794692.1 or CCO112_RS00780.

tRNA Charging
- L-Glutamyl-tRNA(Glu) + H+ + NADPH => L-Glutamate 1-semialdehyde + NADP+ + tRNA (Glu) in the cytosol. glutamyl-tRNA reductase (EC 1.2.1.70), encoded by WP_002776103.1 or CCO112_RS07205.
- ATP + L-glutamate + tRNA (Glu) => AMP + L-Glutamyl-tRNA(Glu) + Diphosphate in the cytosol. Glutamyl-tRNA synthetase (EC 6.1.1.17), encoded by CCO112_RS04325.

Taurine and hypotaurine metabolism
- L-cysteate(1-) + H+ => CO2 + Taurine in the cytosol. 3-Sulfoalanine Carboxy-Lyase (EC 4.1.1.15, 4.1.1.29), encoded by CCO112_RS07840 or speA [WP_002776646.1].
- L-arginine + Taurine <=> Ornithine + Taurocyamine in the cytosol. L-arginine:taurine amidinotransferase, encoded by CCO112_RS03735 or FOC43_RS06105 [WP_002778066.1].

Histone phosphorylation
- Protein serine <=> [Protein]-D-serine in the cytosol. [Protein]-L-serine epimerase, encoded by murI [WP_002778852.1] or CCO112_RS00870.
- ATP + Protein histidine => ADP + H+ + Protein N-pros-phosphohistidine in the cytosol. ATP:protein-L-histidine N(pi)-phosphotransferase, encoded by FOC43_RS04170 [WP_002781587.1] or CCO112_RS08675.

Nicotine degradation
- Methylitaconate <=> 2,3-Dimethylmaleate in the cytosol. Methylitaconate delta2-delta3-isomerase, encoded by FOC43_RS03075 [WP_002781375.1].

Limonene and pinene degradation
- cis-2-Methyl-5-isopropylhexa-2,5-dienal + H2O + NAD+ <=> cis-2-Methyl-5-isopropylhexa-2,5-dienoic acid + 2 H+ + NADH in the cytosol. cis-2-Methyl-5-isopropylhexa-2,5-dienal dehydrogenase, encoded by CCO112_RS01910 or WP_002783302.1.
- H2O + NAD+ + trans-2-Methyl-5-isopropylhexa-2,5-dienal <=> 2 H+ + NADH + trans-2-Methyl-5-isopropylhexa-2,5-dienoic acid in the cytosol. trans-2-Methyl-5-isopropylhexa-2,5-dienal dehydrogenase, encoded by CCO112_RS01910 or WP_002783302.1.

Naphthalene degradation
- 2-Methylnaphthalene + Fumarate => Naphthyl-2-methyl-succinic acid in the cytosol. Spore photoproduct lyase (EC 4.1.99.-), encoded by FOC43_RS01160 [WP_002777613.1].

Cyanoamino acid metabolism
- (Z)-Phenylacetaldehyde oxime <=> Benzyl cyanide + H2O in the cytosol. (Z)-phenylacetaldehyde-oxime hydro-lyase, encoded by CCO112_RS05700 or WP_002789230.1.

Oxidative phosphorylation
- H2O + Diphosphate => H+ + 2 phosphate in the cytosol. Inorganic Diphosphatase (EC 3.6.1.1), encoded by ppa [WP_002776378.1] or CCO112_RS08495.

Carbon fixation in photosynthetic organisms
- H2O + Sedoheptulose 1,7-bisphosphate => phosphate + Sedoheptulose 7-phosphate in the cytosol. Sedoheptulose 1,7-bisphosphate 1-phosphohydrolase, encoded by CCO112_RS08080.

Starch and sucrose metabolism
- 2 Sucrose <=> 1F-beta-D-Fructosylsucrose + D-glucose in the cytosol. Sucrose:sucrose 1F-beta-D-fructosyltransferase, encoded by CCO112_RS05885 or WP_002794247.1 or WP_002793704.1.

Isoquinoline alkaloid biosynthesis
- S-Adenosyl-L-methionine + Phospholipid olefinic fatty acid <=> S-Adenosyl-L-homocysteine + H+ + Phospholipid methylene fatty acid in the cytosol. S-Adenosyl-L-methionine:unsaturated-phospholipid methyltransferase, encoded by CCO112_RS03960.

Selenoamino acid metabolism
- ATP + H2O + Selenide => AMP + phosphate + Selenophosphate in the cytosol. Selenophosphate Synthase (EC 2.7.9.3), encoded by CCO112_RS04780.

Bile acid synthesis
- NAD+ + 5beta-cholestane-3alpha,7alpha,26-triol <=> H+ + NADH + 3alpha,7alpha-dihydroxy-5beta-cholestan-26-al in the cytosol. Alcohol Dehydrogenase Bile Acid Biosynthesis, encoded by CCO112_RS04165 or WP_002794580.1.